AGORA2 Escherichia coli KTE165: Flavonoid, isoflavonoid, and polyphenol metabolism
Organism: Escherichia coli KTE165
23 reactions and 22 genes.

- S-Adenosyl-L-methionine + zymosterol ⇌ S-Adenosyl-L-homocysteine + Fecosterol + H+ in the cytosol. S-Adenosyl-L-methionine:zymosterol C-methyltransferase, encoded by A31K_RS20710 or WP_001606066.1.
- S-Adenosyl-L-methionine + Cycloartenol ⇌ 24-Methylenecycloartanol + S-Adenosyl-L-homocysteine + H+ in the cytosol. S-Adenosyl-L-methionine: Cycloartenol Methyltransferase, encoded by A31K_RS20710 or WP_001606066.1.
- Protein N6,N6-dimethyl-L-lysine + S-Adenosyl-L-methionine ⇌ Protein N6,N6,N6-trimethyl-L-lysine + S-Adenosyl-L-homocysteine in the cytosol. S-Adenosyl-L-methionine:cytochrome-c-L-lysine N6-methyltransferase, encoded by A31K_RS01620.
- S-Adenosyl-L-methionine + Calmodulin L-lysine ⇌ S-Adenosyl-L-homocysteine + Calmodulin N6-methyl-L-lysine + H+ in the cytosol. S-Adenosyl-L-methionine:calmodulin-L-lysine N6-methyltransferase, encoded by A31K_RS01620.
- 16-Methoxy-2,3-dihydro-3-hydroxytabersonine + S-Adenosyl-L-methionine ⇌ S-Adenosyl-L-homocysteine + Deacetoxyvindoline + H+ in the cytosol. S-adenosyl-L-methionine:16-methoxy-2,3-dihydro-3-hydroxytabersonine N-methyltransferase, encoded by A31K_RS11990 or WP_000805472.1.
- S-Adenosyl-L-methionine + Apigenin ⇌ Acacetin + S-Adenosyl-L-homocysteine + H+ in the cytosol. S-Adenosyl-L-methionine:5,7,4-trihydroxyflavone 4-O-methyltransferase, encoded by WP_001607398.1 or A31K_RS04925.
- Caffeoyl-CoA + Pelargonidin 3,5-di-beta-D-glucoside ⇌ CoA + H+ + Pelargonidin 3-glucoside 5-caffeoylglucoside in the cytosol. hydroxycinnamoyl-CoA:anthocyanidin 3,5-diglucoside 5-O-glucoside-6-O-hydroxycinnamoyltransferase, encoded by A31K_RS16115.
- Caffeoyl-CoA + Delphinidin 3,5-diglucoside ⇌ CoA + Delphinidin 3-glucoside 5-caffoyl-glucoside + H+ in the cytosol. hydroxycinnamoyl-CoA:anthocyanidin 3,5-diglucoside 5-O-glucoside-6-O-hydroxycinnamoyltransferase, encoded by A31K_RS16115.
- 4-coumaroyl-CoA(4-) + Pelargonidin 3,5-di-beta-D-glucoside ⇌ Pelargonidin 3-O-beta-D-glucoside 5-O-(6-coumaroyl-beta-D-glucoside) + CoA in the cytosol. hydroxycinnamoyl-CoA:anthocyanidin 3,5-diglucoside 5-O-glucoside-6-O-hydroxycinnamoyltransferase, encoded by A31K_RS16115.
- 4-coumaroyl-CoA(4-) + Delphinidin 3,5-diglucoside ⇌ Delphinidin 3-O-beta-D-glucoside 5-O-(6-coumaroyl-beta-D-glucoside) + CoA in the cytosol. hydroxycinnamoyl-CoA:anthocyanidin 3,5-diglucoside 5-O-glucoside-6-O-hydroxycinnamoyltransferase, encoded by A31K_RS16115.
- Caffeoyl-CoA + Cyanin ⇌ Cyanidin 3-glucoside 5-caffeoylglucoside + CoA + H+ in the cytosol. hydroxycinnamoyl-CoA:anthocyanidin 3,5-diglucoside 5-O-glucoside-6-O-hydroxycinnamoyltransferase, encoded by A31K_RS16115.
- 4-coumaroyl-CoA(4-) + Cyanin ⇌ Cyanidin 3-O-beta-D-glucoside 5-O-(6-coumaroyl-beta-D-glucoside) + CoA in the cytosol. hydroxycinnamoyl-CoA:anthocyanidin 3,5-diglucoside 5-O-glucoside-6-O-hydroxycinnamoyltransferase, encoded by A31K_RS16115.
- Kievitone hydrate ⇌ H2O + Kievitone in the cytosol. Kievitone-hydrate hydro-lyase, encoded by A31K_RS06210.
- 4-Methylumbelliferyl acetate + H2O ⇌ Acetate + H+ + Hymecromone in the cytosol. 4-Methylumbelliferyl-acetate acylhydrolase, encoded by WP_001606942.1 or A31K_RS10385.
- anthranilate + Malonyl-CoA ⇌ CoA + N-Malonylanthranilate in the cytosol. Malonyl-CoA:anthranilate N-malonyltransferase, encoded by WP_001186656.1 or A31K_RS11820.
- NAD+ + (R)-Mandelate ⇌ Benzoylformate + H+ + NADH in the cytosol. (R)-mandelate:NAD+ 2-oxidoreductase, encoded by A31K_RS17730 or WP_001607791.1 or WP_000799949.1.
- O2 + Quercetin ⇌ 2-Protocatechoylphloroglucinolcarboxylate + carbon monoxide in the cytosol. quercetin:oxygen 2,3-oxidoreductase (decyclizing), encoded by WP_000639815.1.
- H2O + NAD+ + (R)-(+)-Citronellal ⇌ Citronellate + 2 H+ + NADH in the cytosol. (R)-(+)-Citronellal:NAD+ Oxidoreductase, encoded by A31K_RS17730 or WP_001607791.1 or WP_000799949.1.
- H2O + NAD+ + (S)-3,7-Dimethyloct-6-enal ⇌ Citronellate + 2 H+ + NADH in the cytosol. (S)-(-)-Citronellal:NAD+ Oxidoreductase, encoded by WP_000799949.1 or A31K_RS17730 or WP_001607791.1.
- NADP+ + Thiomorpholine 3-carboxylate ⇌ 3,4-Dehydrothiomorpholine-3-carboxylate + H+ + NADPH in the cytosol. thiomorpholine-3-carboxylate:NADP+ 5,6-oxidoreductase, encoded by A31K_RS07960 or WP_001179444.1 or WP_001028098.1.
- NAD+ + Thiomorpholine 3-carboxylate ⇌ 3,4-Dehydrothiomorpholine-3-carboxylate + H+ + NADH in the cytosol. thiomorpholine-3-carboxylate:NAD+ 5,6-oxidoreductase, encoded by WP_001028098.1 or WP_001179444.1 or A31K_RS07960.
- Violaxanthin ⇌ Neoxanthin in the cytosol. violaxanthin-neoxanthin isomerase (epoxide-opening), encoded by A31K_RS08885 or A31K_RS12725.
- 9-cis-Neoxanthin ⇌ 9-cis-Violaxanthin in the cytosol. violaxanthin-neoxanthin isomerase (epoxide-opening), encoded by A31K_RS08885 or A31K_RS12725.